Caprolactam degradation in Bifidobacterium dentium (strain ATCC 27534 / DSM 20436 / JCM 1195 / Bd1)
Subsystem of Path2Models BMID000000141231, a genome-scale metabolic model of Bifidobacterium dentium (strain ATCC 27534 / DSM 20436 / JCM 1195 / Bd1). It holds 1 reaction and 1 gene.
The model assigns no subsystems; reactions are grouped by the KEGG pathway of their KEGG reaction, so a group may be only a fragment of its pathway. Arrows are two-way because the pipeline did not curate directions.

reaction | equation | compartment | EC | gene rule | PMID
(S)-3-hydroxyacyl-CoA:NAD+ oxidoreductase | H(+) + NADH(2-) + 3-oxoadipyl-CoA(5-) <-> 3-hydroxyadipyl-CoA + NAD(+) | intracellular | 1.1.1.157, 1.1.1.35 | BDP_1368 | -